iCHO3K_cho_prod_generic_unblocked (LewisLabUCSD/iCHO3K): Fatty acid oxidation (part 2 of 4)
Organism: an organism or community that the file does not name
592 reactions and 86 genes.
The model file names no subsystems; reactions are grouped by the subsystem or pathway that their identifiers have in BiGG, VMH, KEGG or MetaCyc, so a group may be only a fragment of its pathway.

161. Transport of W-Hydroxypalmitic Acid by Diffusion
   omega hydroxy hexadecanoate (n-c16:0) [endoplasmic reticulum] <-> omega hydroxy hexadecanoate (n-c16:0) [cytosol]

162. Fatty Acid Omega Oxidation (W-Ohc16->C16Dc)
   h2o + 2 NAD+ + omega hydroxy hexadecanoate (n-c16:0) -> 2 H+ + hexadecanediocacid + 2 NADH  (cytosol)
   Genes: (100767929 and 100757658) or 100759210

163. Beta oxidation of fatty acid
   CoA + FAD + h2o + linoleic coenzyme a + NAD+ -> acetyl-coa + cis,cis-palmito-7,10-dienoyl coenzyme a + FADH2 + H+ + NADH  (mitochondrion)
   Genes: (100759026 or 100767527) and 100757947 and 100758239

164. Beta oxidation of fatty acid
   cis,cis-palmito-7,10-dienoyl coenzyme a + CoA + FAD + h2o + NAD+ -> acetyl-coa + cis,cis-myristo-5,8-dienoyl coenzyme a + FADH2 + H+ + NADH  (mitochondrion)
   Genes: (100767527 or 100759026) and 100757947 and 100758239

165. Fatty Acid Beta Oxidation (C14:2->C12:2), Mitochondrial
   CoA + FAD + h2o + NAD+ + cis,cis-myristo-5,8-dienoyl coenzyme a -> cis,cis-3,6-dodecadienoyl coenzyme a + acetyl-coa + FADH2 + H+ + NADH  (mitochondrion)
   Genes: 100767527 and 100757947 and 100758239

166. Beta oxidation of long chain fatty acid
   cis,cis-3,6-dodecadienoyl coenzyme a + CoA + h2o + NAD+ -> acetyl-coa + 4-cis-decenoyl-coa (c10:1 fatty acyl-coa, derived from c18:2) + H+ + NADH  (mitochondrion)
   Genes: (100774222 or 100773350) and (100754654 or 100761491) and 100757947 and (100765829 or 100758239)

167. Isomerization (C12:2), Mitochondrial
   cis,cis-3,6-dodecadienoyl coenzyme a -> 2,6-dodecadienoyl coenzyme a  (mitochondrion)
   Genes: 100774222

168. Fatty Acid Beta Oxidation (C12:2->C10:1), Mitochondrial
   2,6-dodecadienoyl coenzyme a + CoA + h2o + NAD+ -> acetyl-coa + 4-cis-decenoyl-coa (c10:1 fatty acyl-coa, derived from c18:2) + H+ + NADH  (mitochondrion)
   Genes: (100754654 or 100761491) and 100757947 and (100765829 or 100758239)

169. acyl-CoA dehydrogenase (n-6,C14:2)
   cis,cis-myristo-5,8-dienoyl coenzyme a + FAD -> trans-2-cis,cis-5,8-tetradecatrienoyl coenzyme a + FADH2  (mitochondrion)
   Genes: 100763159 or 100759026

170. 3-hydroxyacyl-CoA dehydratase (n-6,C14:2)
   trans-2-cis,cis-5,8-tetradecatrienoyl coenzyme a + h2o <-> 3(s)-hydroxy-5z,8z-tetradecadienoyl coenzyme a  (mitochondrion)
   Genes: 100757947

171. 3-hydroxyacyl-CoA dehydrogenase (n-6,C14:2)
   3(s)-hydroxy-5z,8z-tetradecadienoyl coenzyme a + NAD+ -> 3-oxo-cis,cis-5,8-tetradecadienoyl-coa + H+ + NADH  (mitochondrion)
   Genes: 100757947

172. acetyl-CoA C-acyltransferase (n-6,C14:2)
   3-oxo-cis,cis-5,8-tetradecadienoyl-coa + CoA -> acetyl-coa + cis,cis-3,6-dodecadienoyl coenzyme a  (mitochondrion)
   Genes: 100765829 or 100758239

173. Dodecenoyl Coenzyme A Isomerase
   trans-2-cis,cis-5,8-tetradecatrienoyl coenzyme a <-> (3e,5z,8z)-tetradecatrienoyl coenzyme a  (mitochondrion)
   Genes: 100774222 or 100763456 or 100754698

174. RE3000M
   (3e,5z,8z)-tetradecatrienoyl coenzyme a <-> trans-2-cis,cis-4,8-tetradecatrienoyl coenzyme a  (mitochondrion)
   Genes: 100768055

175. 2,4-Dienoyl Coenzyme A Reductase (NADPH)
   trans-2-cis,cis-4,8-tetradecatrienoyl coenzyme a + H+ + NADPH <-> trans-3-cis-8-tetradecadienoyl coenzyme a + NADP+  (mitochondrion)
   Genes: 100753128

176. Dodecenoyl Coenzyme A Isomerase
   trans-2-cis-8-tetradecadienoyl coenzyme a <-> trans-3-cis-8-tetradecadienoyl coenzyme a  (mitochondrion)
   Genes: 100774222 or 100763456 or 100754698

177. Acyl Coenzyme A Oxidase
   cis,cis-myristo-5,8-dienoyl coenzyme a + o2 -> trans-2-cis,cis-5,8-tetradecatrienoyl coenzyme a + hydrogen peroxide  (mitochondrion)
   Genes: 100689199

178. acyl-CoA dehydrogenase (n-6,C16:2)
   cis,cis-palmito-7,10-dienoyl coenzyme a + FAD -> trans,cis,cis-2,7,10-hexadecatrienoyl-coa + FADH2  (mitochondrion)
   Genes: 100759026 or 100767527 or 100770943

179. 3-hydroxyacyl-CoA dehydratase (n-6,C16:2)
   trans,cis,cis-2,7,10-hexadecatrienoyl-coa + h2o <-> (3S)-3-Hydroxy-cis,cis-palmito-7,10-dienoyl-CoA  (mitochondrion)
   Genes: 100757947

180. 3-hydroxyacyl-CoA dehydrogenase (n-6,C16:2)
   (3S)-3-Hydroxy-cis,cis-palmito-7,10-dienoyl-CoA + NAD+ -> 3-oxo-(7Z,10Z)-hexadecadienoyl-CoA + H+ + NADH  (mitochondrion)
   Genes: 100757947

181. acetyl-CoA C-acyltransferase (n-6,C16:2)
   3-oxo-(7Z,10Z)-hexadecadienoyl-CoA + CoA -> acetyl-coa + cis,cis-myristo-5,8-dienoyl coenzyme a  (mitochondrion)
   Genes: 100765829 or 100758239

182. Fatty Acid Beta Oxidation (C18:2->C16:2), Mitochondrial
   CoA + FAD + h2o + linoleic coenzyme a + NAD+ -> acetyl-coa + FADH2 + H+ + 7,10-hexadecadienoyl coenzyme a + NADH  (mitochondrion)
   Genes: (100759026 or 100767527) and 100757947 and 100758239

183. Fatty Acid Beta Oxidation (C16:2->C14:2), Mitochondrial
   CoA + FAD + h2o + 7,10-hexadecadienoyl coenzyme a + NAD+ -> acetyl-coa + FADH2 + H+ + NADH + cis,cis-myristo-5,8-dienoyl coenzyme a  (mitochondrion)
   Genes: 100767527 and 100757947 and 100758239

184. Fatty Acid Beta Oxidation (C18:4->C16:4), Peroxisomal
   CoA + h2o + NAD+ + o2 + stearidonyl coenzyme a -> (4Z,7Z,10Z,13Z)-hexadecatetraenoyl-CoA + acetyl-coa + hydrogen peroxide + H+ + NADH  (peroxisome)
   Genes: 100689199 and 103161104 and 100754698 and (100757558 or 100753943 or 100754813)

185. Beta oxidation of fatty acid
   (4Z,7Z,10Z,13Z)-hexadecatetraenoyl-CoA [peroxisome] + CoA [peroxisome] + h2o [peroxisome] + NAD+ [peroxisome] + NADPH [mitochondrion] + o2 [peroxisome] -> acetyl-coa [peroxisome] + cis,cis,cis-5,8,11-tetradecatrienoyl-coa [peroxisome] + hydrogen peroxide [peroxisome] + NADH [peroxisome] + NADP+ [peroxisome]
   Genes: 100689199 and (103161104 or 100754698) and (100757558 or 100753943 or 100754813) and 100759323

186. acyl-CoA oxidase (n-3,C16:4)
   (4Z,7Z,10Z,13Z)-hexadecatetraenoyl-CoA + o2 -> (2Z,4Z,7Z,10Z,13Z)-hexadecapentenoyl-CoA + hydrogen peroxide  (peroxisome)
   Genes: 100689199

187. 2,4 Dienoyl-CoA reductase (n-3,C16:4)
   (2Z,4Z,7Z,10Z,13Z)-hexadecapentenoyl-CoA + H+ + NADPH <-> (3Z,7Z,10Z,13Z)-hexadecatetraenoyl-CoA + NADP+  (peroxisome)
   Genes: 100759323 or 100757202

188. Fatty Acid Beta Oxidation (C18:4->C16:3), Mitochondrial
   (2Z,6Z,9Z,12Z)-octadecatetraenoyl-CoA + CoA + h2o + NAD+ -> 4,7,10-hexadecatrienoyl coenzyme a + acetyl-coa + H+ + NADH  (mitochondrion)
   Genes: 100757947 and 100758239

189. Fatty Acid Beta Oxidation (C16:3->C16:4), Mitochondrial
   4,7,10-hexadecatrienoyl coenzyme a + FAD -> FADH2 + (2Z,4Z,7Z,10Z)-hexadecatetraenoyl-CoA  (mitochondrion)
   Genes: 100767527 or 100759026

190. Fatty Acid Beta Oxidation (C16:4->C16:3), Mitochondrial
   H+ + (2Z,4Z,7Z,10Z)-hexadecatetraenoyl-CoA + NADPH -> 3,7,10-hexadecatrienoyl coenzyme a + NADP+  (mitochondrion)
   Genes: 100753128

191. Isomerization (C16:3), Mitochondrial
   3,7,10-hexadecatrienoyl coenzyme a -> 2,7,10-hexadecatrienoyl coenzyme a  (mitochondrion)
   Genes: 100774222

192. Fatty Acid Beta Oxidation (C16:3->C14:2), Mitochondrial
   2,7,10-hexadecatrienoyl coenzyme a + CoA + h2o + NAD+ -> acetyl-coa + H+ + NADH + cis,cis-myristo-5,8-dienoyl coenzyme a  (mitochondrion)
   Genes: 100757947 and 100758239

193. Fatty Acid Beta Oxidation (C18:4->C16:3), Peroxisomal
   (2Z,6Z,9Z,12Z)-octadecatetraenoyl-CoA + CoA + h2o + NAD+ -> 4,7,10-hexadecatrienoyl coenzyme a + acetyl-coa + H+ + NADH  (peroxisome)
   Genes: 100754698 and 103161104 and (100757558 or 100753943 or 100754813)

194. Fatty Acid Beta Oxidation (C16:3->C16:4), Peroxisomal
   4,7,10-hexadecatrienoyl coenzyme a + o2 -> hydrogen peroxide + (2Z,4Z,7Z,10Z)-hexadecatetraenoyl-CoA  (peroxisome)
   Genes: 100689199

195. Fatty Acid Beta Oxidation (C16:4->C16:3), Peroxisomal
   H+ + (2Z,4Z,7Z,10Z)-hexadecatetraenoyl-CoA + NADPH -> 3,7,10-hexadecatrienoyl coenzyme a + NADP+  (peroxisome)
   Genes: 100759323

196. Isomerization (C16:3), Peroxisomal
   3,7,10-hexadecatrienoyl coenzyme a -> 2,7,10-hexadecatrienoyl coenzyme a  (peroxisome)
   Genes: 100754698 or 100763456

197. Fatty Acid Beta Oxidation (C16:3->C14:2), Peroxisomal
   2,7,10-hexadecatrienoyl coenzyme a + CoA + h2o + NAD+ -> acetyl-coa + H+ + NADH + cis,cis-myristo-5,8-dienoyl coenzyme a  (peroxisome)
   Genes: 100754698 and 103161104 and 100754813

198. RE1518X
   cis,cis-myristo-5,8-dienoyl coenzyme a + FAD <-> trans-2-cis,cis-5,8-tetradecatrienoyl coenzyme a + FADH2  (peroxisome)
   Genes: 100689199 or 100767060

199. 3-hydroxyacyl-CoA dehydratase (n-6,C14:2)
   trans-2-cis,cis-5,8-tetradecatrienoyl coenzyme a + h2o <-> 3(s)-hydroxy-5z,8z-tetradecadienoyl coenzyme a  (peroxisome)
   Genes: 103161104 or 100754698

200. 3-hydroxyacyl-CoA dehydrogenase (n-6,C14:2)
   3(s)-hydroxy-5z,8z-tetradecadienoyl coenzyme a + NAD+ -> 3-oxo-cis,cis-5,8-tetradecadienoyl-coa + H+ + NADH  (peroxisome)
   Genes: 103161104 or 100754698

201. acetyl-CoA C-acyltransferase (n-6,C14:2)
   3-oxo-cis,cis-5,8-tetradecadienoyl-coa + CoA -> acetyl-coa + cis,cis-3,6-dodecadienoyl coenzyme a  (peroxisome)
   Genes: 100754813 or 100753943

202. Isomerization (C12:2), Peroxisomal
   cis,cis-3,6-dodecadienoyl coenzyme a -> 2,6-dodecadienoyl coenzyme a  (peroxisome)
   Genes: 100754698 or 100763456

203. Fatty Acid Beta Oxidation (C12:2->C10:1), Peroxisomal
   2,6-dodecadienoyl coenzyme a + CoA + h2o + NAD+ -> acetyl-coa + 4-cis-decenoyl-coa (c10:1 fatty acyl-coa, derived from c18:2) + H+ + NADH  (peroxisome)
   Genes: 100754698 and 103161104 and 100754813

204. acyl-CoA oxidase (n-6,C10:1)
   4-cis-decenoyl-coa (c10:1 fatty acyl-coa, derived from c18:2) + o2 -> 2-trans-4-cis-decadienoyl-coa + hydrogen peroxide  (peroxisome)
   Genes: 100689199

205. 2,4 Dienoyl-CoA reductase (n-6,C10:1)
   2-trans-4-cis-decadienoyl-coa + H+ + NADPH <-> trans-3-decenoyl-CoA + NADP+  (peroxisome)
   Genes: 100759323 or 100757202

206. RE1519X
   4-cis-decenoyl-coa (c10:1 fatty acyl-coa, derived from c18:2) + FAD <-> 2-trans-4-cis-decadienoyl-coa + FADH2  (peroxisome)
   Genes: 100689199 or 100767060

207. Acyl Coenzyme A Oxidase
   4-cis-decenoyl-coa (c10:1 fatty acyl-coa, derived from c18:2) -> 2-trans-4-cis-decadienoyl-coa + 2 H+  (peroxisome)
   Genes: 100767060 or 100689199

208. Beta oxidation of fatty acid
   CoA + dihomo-gamma-linolenyl coenzyme a + FAD + h2o + NAD+ -> acetyl-coa + FADH2 + H+ + gamma-linolenoyl-coa + NADH  (mitochondrion)
   Genes: (100767527 or 100759026) and 100757947 and 100758239

209. Beta oxidation of long chain fatty acid
   CoA + FAD + h2o + gamma-linolenoyl-coa + NAD+ -> acetyl-coa + 4z,7z,10z-hexadecatrienoyl coenzyme a + FADH2 + H+ + NADH  (mitochondrion)
   Genes: (100759026 or 100767527) and 100757947 and 100758239

210. Beta oxidation of long chain fatty acid
   4z,7z,10z-hexadecatrienoyl coenzyme a + CoA + FAD + h2o + NAD+ + NADPH -> acetyl-coa + cis,cis-myristo-5,8-dienoyl coenzyme a + FADH2 + NADH + NADP+  (mitochondrion)
   Genes: (100767527 or 100759026) and (100754654 or 100761491 or 100757947) and (100765829 or 100758239) and (100774222 or 100773350)

211. Beta Oxidation of Fatty Acid
   5 CoA + 5 h2o + gamma-linolenoyl-coa + 5 NAD+ + 2 o2 -> 5 acetyl-coa + 2 hydrogen peroxide + 5 H+ + 5 NADH + octanoyl-coa (n-c8:0coa)  (mitochondrion)
   Genes: 100763159 or 100774097

212. Fatty Acid Beta Oxidation (C18:3->C16:3), Mitochondrial
   CoA + FAD + h2o + gamma-linolenoyl-coa + NAD+ -> 4,7,10-hexadecatrienoyl coenzyme a + acetyl-coa + FADH2 + H+ + NADH  (mitochondrion)
   Genes: (100759026 or 100767527) and 100757947 and 100758239

213. Beta Oxidation Fatty Acid
   CoA + eicosatetranoyl coenzyme a + FAD + h2o + NAD+ -> acetyl-coa + FADH2 + H+ + NADH + stearidonyl coenzyme a  (mitochondrion)
   Genes: (100767527 or 100759026) and 100757947 and 100758239

214. Fatty Acid Beta Oxidation (C18:4->C16:4), Mitochondrial
   CoA + FAD + h2o + NAD+ + stearidonyl coenzyme a -> (4Z,7Z,10Z,13Z)-hexadecatetraenoyl-CoA + acetyl-coa + FADH2 + H+ + NADH  (mitochondrion)
   Genes: (100759026 or 100767527) and 100757947 and 100758239

215. Beta oxidation of fatty acid
   (4Z,7Z,10Z,13Z)-hexadecatetraenoyl-CoA + CoA + FAD + h2o + NAD+ + NADPH -> acetyl-coa + cis,cis,cis-5,8,11-tetradecatrienoyl-coa + FADH2 + NADH + NADP+  (mitochondrion)
   Genes: (100767527 or 100759026) and (100754654 or 100761491 or 100757947) and (100765829 or 100758239) and (100774222 or 100773350) and (100774222 or 100773350 or 100763456)

216. acyl-CoA dehydrogenase (n-3,C16:4)
   (4Z,7Z,10Z,13Z)-hexadecatetraenoyl-CoA + FAD -> (2Z,4Z,7Z,10Z,13Z)-hexadecapentenoyl-CoA + FADH2  (mitochondrion)
   Genes: 100759026 or 100767527 or 100770943

217. 2,4 Dienoyl-CoA reductase (n-3,C16:4)
   (2Z,4Z,7Z,10Z,13Z)-hexadecapentenoyl-CoA + H+ + NADPH <-> (3Z,7Z,10Z,13Z)-hexadecatetraenoyl-CoA + NADP+  (mitochondrion)
   Genes: 100753128

218. Beta Oxidation of Fatty Acid
   5 CoA + FAD + 5 h2o + 5 NAD+ + stearidonyl coenzyme a -> 5 acetyl-coa + FADH2 + 5 H+ + 5 NADH + octanoyl-coa (n-c8:0coa)  (mitochondrion)
   Genes: 100763159 or 100774097

219. Enoyl Coenzyme A Hydratase
   8 CoA + 4 FAD + 8 h2o + 8 NAD+ + stearidonyl coenzyme a -> 9 acetyl-coa + 4 FADH2 + 8 H+ + 8 NADH  (mitochondrion)
   Genes: 100757689 or 100767527 or 100759026 or 100763159 or 100754654 or 100758239 or 100765829 or 100770943

220. Beta oxidation of fatty acid
   CoA + h2o + NAD+ + o2 + timnodonyl coenzyme a -> acetyl-coa + (3z,6z,9z,12z,15z)-octadecapentaenoyl-coa (c18:5 fatty acyl-coa, derived from c20:5) + hydrogen peroxide + H+ + NADH  (peroxisome)
   Genes: 100689199 and (103161104 or 100754698) and (100757558 or 100753943 or 100754813)

221. Beta oxidation of fatty acid
   (3z,6z,9z,12z,15z)-octadecapentaenoyl-coa (c18:5 fatty acyl-coa, derived from c20:5) + CoA + h2o + NAD+ -> acetyl-coa + (4Z,7Z,10Z,13Z)-hexadecatetraenoyl-CoA + H+ + NADH  (peroxisome)
   Genes: 103161104 or (100754698 and 100757558) or 100753943 or 100754813

222. Beta oxidation of long chain fatty acid
   adrenyl coenzyme a + CoA + FAD + h2o + NAD+ -> acetyl-coa + c20:4-coa + FADH2 + H+ + NADH  (mitochondrion)
   Genes: 100767527 and 100757947 and 100758239

223. Beta Oxidation of Long Chain Fatty Acid
   c20:4-coa + 9 CoA + 5 FAD + 9 h2o + 9 NAD+ -> 10 acetyl-coa + 5 FADH2 + 9 H+ + 9 NADH  (mitochondrion)
   Genes: 100774097 or 100774097 or 100763159 or 100763159

224. Beta oxidation of long chain fatty acid
   c20:4-coa + CoA + FAD + h2o + NAD+ -> acetyl-coa + (3Z,6Z,9Z,12Z)-octadecatetraenoyl-CoA + FADH2 + H+ + NADH  (mitochondrion)
   Genes: (100767527 or 100759026) and 100757947 and 100758239

225. Beta oxidation of long chain fatty acid
   (3Z,6Z,9Z,12Z)-octadecatetraenoyl-CoA + CoA + h2o + NAD+ -> acetyl-coa + 4z,7z,10z-hexadecatrienoyl coenzyme a + H+ + NADH  (mitochondrion)
   Genes: (100759026 or 100767527) and 100757947 and 100758239

226. Acyl Coenzyme A Oxidase
   c20:4-coa + o2 -> 2-trans-cis,cis,cis,cis-4,8,11,14-eicosapentaenoyl coenzyme a + hydrogen peroxide  (mitochondrion)
   Genes: 100689199

227. Beta oxidation of long chain fatty acid
   CoA + docosa-4,7,10,13,16-pentaenoyl coenzyme a + FAD + h2o + NAD+ + NADPH -> acetyl-coa + c20:4-coa + FADH2 + NADH + NADP+  (mitochondrion)
   Genes: 100767527 and 100757947 and 100758239 and 100753128 and (100774222 or 100773350 or 100763456)

228. Beta Oxidation of Fatty Acid
   2 CoA + docosa-4,7,10,13,16-pentaenoyl coenzyme a + 2 h2o + 2 NAD+ -> 2 acetyl-coa + 2 H+ + gamma-linolenoyl-coa + 2 NADH  (mitochondrion)
   Genes: 100763159 or 100774097

229. Beta Oxidation of Long Chain Fatty Acid
   CoA + docosa-4,7,10,13,16-pentaenoyl coenzyme a + h2o + NAD+ + o2 -> acetyl-coa + hydrogen peroxide + H+ + NADH + timnodonyl coenzyme a  (mitochondrion)
   Genes: 100774097 or 100763159

230. Beta Oxidation of Fatty Acid
   CoA + h2o + NAD+ + timnodonyl coenzyme a -> acetyl-coa + H+ + NADH + stearidonyl coenzyme a  (mitochondrion)
   Genes: 100763159 or 100774097

231. Enoyl Coenzyme A Hydratase
   9 CoA + 4 FAD + 9 h2o + 9 NAD+ + timnodonyl coenzyme a -> 10 acetyl-coa + 4 FADH2 + 9 H+ + 9 NADH  (mitochondrion)
   Genes: 100757689 or 100767527 or 100759026 or 100763159 or 100754654 or 100758239 or 100765829 or 100770943

232. Fatty Acid Beta Oxidation (C22:5->C22:6), Mitochondrial
   docosa-4,7,10,13,16-pentaenoyl coenzyme a + FAD -> 2,4,7,10,13,16-docosahexenoyl coenzyme a + FADH2  (mitochondrion)
   Genes: 100767527

233. Fatty Acid Beta Oxidation (C22:6->C22:5), Mitochondrial
   2,4,7,10,13,16-docosahexenoyl coenzyme a + H+ + NADPH -> 3,7,10,13,16-docosapentenoyl coenzyme a + NADP+  (mitochondrion)
   Genes: 100753128

234. Isomerization (C22:5), Mitochondrial
   3,7,10,13,16-docosapentenoyl coenzyme a -> 2,7,10,13,16-docosapentenoyl coenzyme a  (mitochondrion)
   Genes: 100774222

235. Fatty Acid Beta Oxidation (C22:5->C20:4), Mitochondrial
   2,7,10,13,16-docosapentenoyl coenzyme a + CoA + h2o + NAD+ -> acetyl-coa + 5,8,11,14-eicosatetraenoyl coenzyme a + H+ + NADH  (mitochondrion)
   Genes: 100757947 and 100758239

236. Fatty Acid Beta Oxidation (C20:4->C18:4), Mitochondrial
   CoA + 5,8,11,14-eicosatetraenoyl coenzyme a + FAD + h2o + NAD+ -> (3Z,6Z,9Z,12Z)-octadecatetraenoyl-CoA + acetyl-coa + FADH2 + H+ + NADH  (mitochondrion)
   Genes: (100767527 or 100759026) and 100757947 and 100758239

237. Beta Oxidation of Long Chain Fatty Acid
   cervonyl coenzyme a + 10 CoA + 4 FAD + 10 h2o + 10 NAD+ -> 11 acetyl-coa + 4 FADH2 + 10 H+ + 10 NADH  (mitochondrion)
   Genes: 100774097 or 100763159

238. Fatty Acid Beta Oxidation (C22:6->C22:7), Mitochondrial
   cervonyl coenzyme a + FAD -> 2,4,7,10,13,16,19-docosaheptenoyl coenzyme a + FADH2  (mitochondrion)
   Genes: 100767527

239. Fatty Acid Beta Oxidation (C22:7->C22:6), Mitochondrial
   2,4,7,10,13,16,19-docosaheptenoyl coenzyme a + H+ + NADPH -> 3,7,10,13,16,19-docosahexenoyl coenzyme a + NADP+  (mitochondrion)
   Genes: 100753128

240. Isomerization (C22:6), Mitochondrial
   3,7,10,13,16,19-docosahexenoyl coenzyme a -> (2E,7Z,10Z,13Z,16Z,19Z)-docosahexaenoyl-coenzyme A  (mitochondrion)
   Genes: 100774222

241. Fatty Acid Beta Oxidation (C22:6->C20:5), Mitochondrial
   (2E,7Z,10Z,13Z,16Z,19Z)-docosahexaenoyl-coenzyme A + CoA + h2o + NAD+ -> (5Z,8Z,11Z,14Z,17Z)-icosapentaenoyl-CoA(4-) + acetyl-coa + H+ + NADH  (mitochondrion)
   Genes: 100767527 and 100757947 and 100758239

242. Hydrolysis of 5, 8, 11, 14, 17-Eicosapentenoylcoa to 5, 8, 11, 14, 17-Eicosapentenoic Acid
   (5Z,8Z,11Z,14Z,17Z)-icosapentaenoyl-CoA(4-) + h2o -> 5,8,11,14,17-eicosapentenoic acid + CoA + H+  (mitochondrion)
   Genes: 100753522 or 100755154 or 100761464 or 100758652

243. Fatty Acid Beta Oxidation (C20:5->C18:5), Mitochondrial
   (5Z,8Z,11Z,14Z,17Z)-icosapentaenoyl-CoA(4-) + CoA + FAD + h2o + NAD+ -> (3z,6z,9z,12z,15z)-octadecapentaenoyl-coa (c18:5 fatty acyl-coa, derived from c20:5) + acetyl-coa + FADH2 + H+ + NADH  (mitochondrion)
   Genes: 100767527 and 100757947 and 100758239

244. Beta oxidation of long chain fatty acid
   CoA + h2o + Lignoceroyl coenzyme A + NAD+ + o2 -> acetyl-coa + docosanoyl coenzyme a + hydrogen peroxide + H+ + NADH  (peroxisome)
   Genes: 100689199 and (103161104 or 100754698) and (100757558 or 100753943 or 100754813)

245. Beta oxidation of long chain fatty acid
   docosanoyl coenzyme a + CoA + h2o + NAD+ + o2 -> acetyl-coa + arachidyl coenzyme a + hydrogen peroxide + H+ + NADH  (peroxisome)
   Genes: 100689199 and (103161104 or 100754698) and (100757558 or 100753943 or 100754813)

246. acyl-CoA oxidase (n-C20:0)
   arachidyl coenzyme a + o2 -> trans-2-icosenoyl-CoA(4-) + hydrogen peroxide  (peroxisome)
   Genes: 100689199

247. 3-hydroxyacyl-CoA dehydratase (n-C20:0)
   trans-2-icosenoyl-CoA(4-) + h2o <-> 3-hydroxyeicosanoyl-coa (4-)  (peroxisome)
   Genes: 103161104 or 100754698

248. 3-hydroxyacyl-CoA dehydrogenase (n-C20:0)
   3-hydroxyeicosanoyl-coa (4-) + NAD+ -> 3-oxoicosanoyl-coa(4-) + H+ + NADH  (peroxisome)
   Genes: 103161104 or 100754698

249. acetyl-CoA C-acyltransferase (n-C20:0)
   3-oxoicosanoyl-coa(4-) + CoA -> acetyl-coa + stearoyl-coa (n-c18:0coa)  (peroxisome)
   Genes: 100754813 or 100753943

250. acyl-CoA oxidase (n-C22:0)
   docosanoyl coenzyme a + o2 -> hydrogen peroxide + (2e)-docosenoyl coenzyme a  (peroxisome)
   Genes: 100689199

251. 3-hydroxyacyl-CoA dehydratase (n-C22:0)
   h2o + (2e)-docosenoyl coenzyme a <-> 3-hydroxydocosanoyl-coa (4-)  (peroxisome)
   Genes: 103161104 or 100754698

252. 3-hydroxyacyl-CoA dehydrogenase (n-C22:0)
   3-hydroxydocosanoyl-coa (4-) + NAD+ -> 3-oxodocosanoyl-coa(4-) + H+ + NADH  (peroxisome)
   Genes: 103161104 or 100754698

253. acetyl-CoA C-acyltransferase (n-C22:0)
   3-oxodocosanoyl-coa(4-) + CoA -> acetyl-coa + arachidyl coenzyme a  (peroxisome)
   Genes: 100754813 or 100753943

254. Fatty Acid Beta Oxidation (C8->C6), Peroxisomal
   CoA + h2o + NAD+ + o2 + octanoyl-coa (n-c8:0coa) -> acetyl-coa + hydrogen peroxide + H+ + hexanoyl-coa (n-c6:0coa) + NADH  (peroxisome)
   Genes: 100689199 and 100754698 and 103161104 and 100754813

255. Fatty Acid Beta Oxidation (C6->C4), Peroxisomal
   CoA + h2o + hexanoyl-coa (n-c6:0coa) + NAD+ + o2 -> acetyl-coa + butanoyl-coa + hydrogen peroxide + H+ + NADH  (peroxisome)
   Genes: 100689199 and 100754698 and 103161104 and 100754813

256. Butanoyl-CoA:oxygen 2-oxidoreductase
   butanoyl-coa + o2 -> crotonoyl-coa + hydrogen peroxide  (peroxisome)
   Genes: 100689199

257. acyl-CoA oxidase (n-C6:0)
   hexanoyl-coa (n-c6:0coa) + o2 -> hydrogen peroxide + trans-hex-2-enoyl-coa  (peroxisome)
   Genes: 100689199

258. Fatty Acid Beta Oxidation (C6:1->C4:0), Peroxisomal
   CoA + h2o + trans-hex-2-enoyl-coa + NAD+ -> acetyl-coa + butanoyl-coa + H+ + NADH  (peroxisome)
   Genes: 100754698 and 103161104 and 100754813

259. 3-hydroxyacyl-CoA dehydratase (n-C6:0)
   h2o + trans-hex-2-enoyl-coa <-> (S)-3-Hydroxyhexanoyl-CoA  (peroxisome)
   Genes: 103161104 or 100754698

260. 3-hydroxyacyl-CoA dehydrogenase (n-C6:0)
   (S)-3-Hydroxyhexanoyl-CoA + NAD+ -> 3-oxohexanoyl-coa + H+ + NADH  (peroxisome)
   Genes: 103161104 or 100754698

261. acetyl-CoA C-acyltransferase (n-C6:0)
   3-oxohexanoyl-coa + CoA -> acetyl-coa + butanoyl-coa  (peroxisome)
   Genes: 100754813 or 100753943

262. acyl-CoA dehydrogenase (n-6,C10:1)
   FAD + trans4decenoyl coenzyme a -> cis2trans4decadienoyl coenzyme a + FADH2  (mitochondrion)
   Genes: 100763159 or 100759026 or 100767527 or 100770943

263. Dodecenoyl-CoA isomerase (n-6,C12:2)
   trans 3,6 dodecadienoyl coenzyme a <-> trans 2,6 dodecadienoyl coenzyme a  (mitochondrion)
   Genes: 100774222

264. Hydrolysis of 7, 10, 13-Hexadecatrienoylcoa to 7, 10, 13-Hexadecatrienoic Acid
   h2o + (7Z,10Z,13Z)-hexadecatrienoyl-CoA -> CoA + H+ + (z,z,z)-7,10,13-hexadecatrienoic acid  (mitochondrion)
   Genes: 100755154 or 100761464 or 100758652

265. Palmitoyl Coenzyme A Hydrolase
   tridecanoyl coenzyme a + h2o -> tridecanoic acid + CoA + H+  (cytosol)
   Genes: 100753222 or 100753824 or 100755154 or 100756252 or 100756541 or 100769525 or 100769809 or 100772859 or 100773433 or 118238884

266. acyl-CoA thioesterase (C14:0)
   h2o + tetradecanoyl-coa (n-c14:0coa) -> CoA + H+ + tetradecanoate (n-c14:0)  (cytosol)
   Genes: 100755154 or 100752371 or 100758652 or 100773433

267. Palmitoyl Coenzyme A Hydrolase
   9e-tetradecenoyl coenzyme a + h2o -> CoA + H+ + 9e-tetradecenoic acid (n-c14:1)  (cytosol)
   Genes: 100753222 or 100753824 or 100755154 or 100756252 or 100756541 or 100769525 or 100769809 or 100772859 or 100773433 or 118238884

268. Palmitoyl Coenzyme A Hydrolase
   cis-7-tetradecenoyl-CoA + h2o -> 7z-tetradecenoic acid + CoA + H+  (cytosol)
   Genes: 100763447 or 100753824 or 100755154 or 100756252 or 100756541 or 100769525 or 100769809 or 100772859 or 100773433 or 118238884

269. Palmitoyl Coenzyme A Hydrolase
   (5Z)-tetradecenoyl-CoA(4-) + h2o -> 5z-tetradecenoic acid + CoA + H+  (cytosol)
   Genes: 100753222 or 100753824 or 100755154 or 100756252 or 100756541 or 100769525 or 100769809 or 100772859 or 100773433 or 118238884

270. Palmitoyl Coenzyme A Hydrolase
   h2o + pentadecanoyl coenzyme a -> CoA + H+ + pentadecanoate c150 c15h29o2  (cytosol)
   Genes: 100753222 or 100753824 or 100755154 or 100756252 or 100756541 or 100769525 or 100769809 or 100772859 or 100773433 or 118238884

271. Palmitoyl Coenzyme A Hydrolase
   7z-hexadecenoyl coenzyme a + h2o -> 7z-hexadecenoic acid + CoA + H+  (cytosol)
   Genes: 100753222 or 100753824 or 100755154 or 100756252 or 100756541 or 100769525 or 100769809 or 100772859 or 100773433 or 118238884

272. Palmitoyl Coenzyme A Hydrolase
   h2o + heptadecanoyl coa -> CoA + H+ + heptadecanoate c170 c17h33o2  (cytosol)
   Genes: 100753222 or 100753824 or 100755154 or 100756252 or 100756541 or 100769525 or 100769809 or 100772859 or 100773433 or 118238884

273. Palmitoyl Coenzyme A Hydrolase
   10z-heptadecenoyl coenzyme a + h2o -> 10z-heptadecenoic acid + CoA + H+  (cytosol)
   Genes: 100753222 or 100753824 or 100755154 or 100756252 or 100756541 or 100769525 or 100769809 or 100772859 or 100773433 or 118238884

274. Palmitoyl Coenzyme A Hydrolase
   9z-heptadecenoyl coenzyme a + h2o -> 9z-heptadecenoic acid + CoA + H+  (cytosol)
   Genes: 100753222 or 100753824 or 100755154 or 100756252 or 100756541 or 100769525 or 100769809 or 100772859 or 100773433 or 118238884

275. Palmitoyl Coenzyme A Hydrolase
   13z-octadecenoyl coenzyme a + h2o -> 13z-octadecenoic acid + CoA + H+  (cytosol)
   Genes: 100753222 or 100753824 or 100755154 or 100756252 or 100756541 or 100769525 or 100769809 or 100772859 or 100773433 or 118238884

276. Palmitoyl Coenzyme A Hydrolase
   9e-octadecenoic acid + h2o -> CoA + elaidic acid + H+  (cytosol)
   Genes: 100753222 or 100753824 or 100755154 or 100756252 or 100756541 or 100769525 or 100769809 or 100772859 or 100773433 or 118238884

277. Palmitoyl Coenzyme A Hydrolase
   (7Z)-octadecenoyl-CoA + h2o -> 7z-octadecenoic acid + CoA + H+  (cytosol)
   Genes: 100753222 or 100753824 or 100755154 or 100756252 or 100756541 or 100769525 or 100769809 or 100772859 or 100773433 or 118238884

278. acyl-CoA thioesterase (C18:22)
   h2o + 6Z,9Z-octadecadienoyl-CoA -> CoA + H+ + linoelaidic acid (all trans c18:2)  (cytosol)
   Genes: 100755154 or 100752371 or 100758652 or 100773433

279. Palmitoyl Coenzyme A Hydrolase
   13z-eicosenoyl coenzyme a + h2o -> 13z-eicosenoic acid + CoA + H+  (cytosol)
   Genes: 100753222 or 100753824 or 100755154 or 100756252 or 100756541 or 100769525 or 100769809 or 100772859 or 100773433 or 118238884

280. Palmitoyl Coenzyme A Hydrolase
   9z-eicosenoyl coenzyme a + h2o -> 9z-eicosenoic acid + CoA + H+  (cytosol)
   Genes: 100753222 or 100753824 or 100755154 or 100756252 or 100756541 or 100769525 or 100769809 or 100772859 or 100773433 or 118238884

281. Palmitoyl Coenzyme A Hydrolase
   8z,11z-eicosadienoyl coenzyme a + h2o -> 8z,11z-eicosadienoic acid + CoA + H+  (cytosol)
   Genes: 100753222 or 100753824 or 100755154 or 100756252 or 100756541 or 100769525 or 100769809 or 100772859 or 100773433 or 118238884

282. Palmitoyl Coenzyme A Hydrolase
   5z,8z,11z-eicosatrienoyl coenzyme a + h2o -> 5z,8z,11z-eicosatrienoic acid + CoA  (cytosol)
   Genes: 100753222 or 100753824 or 100755154 or 100756252 or 100756541 or 100769525 or 100769809 or 100772859 or 100773433 or 118238884

283. Palmitoyl Coenzyme A Hydrolase
   11z-docosenoyl coenzyme a + h2o -> 11z-docosenoic acid + CoA + H+  (cytosol)
   Genes: 100753222 or 100753824 or 100755154 or 100756252 or 100756541 or 100769525 or 100769809 or 100772859 or 100773433 or 118238884

284. Palmitoyl Coenzyme A Hydrolase
   tricosanoyl coenzyme a + h2o -> tricosanoic acid + CoA + H+  (cytosol)
   Genes: 100753222 or 100753824 or 100755154 or 100756252 or 100756541 or 100769525 or 100769809 or 100772859 or 100773433 or 118238884

285. Palmitoyl Coenzyme A Hydrolase
   17z-hexacosenoyl coenzyme a + h2o -> 17z-hexacosenoic acid + CoA + H+  (cytosol)
   Genes: 100753222 or 100753824 or 100755154 or 100756252 or 100756541 or 100769525 or 100769809 or 100772859 or 100773433 or 118238884

286. acyl-CoA thioesterase (C18:4)
   h2o + stearidonyl coenzyme a -> CoA + H+ + stearidonic acid c18:4, n-3  (cytosol)
   Genes: 100755154 or 100752371 or 100758652 or 100773433

287. Long-Chain-Fatty-Acid---Coa Ligase
   atp c10h12n5o13p3 + CoA + 8 H+ + stearidonic acid c18:4, n-3 -> amp c10h12n5o7p + diphosphate + stearoyl-coa (n-c18:0coa)  (cytosol)
   Genes: 100774950 or 100765865 or 100760496 or 100752583 or 100773126 or 100754190 or 100751492 or 100762894 or 100773264 or 100754767 or 100752129

288. Palmitoyl Coenzyme A Hydrolase
   h2o + timnodonyl coenzyme a -> CoA + H+ + 5,8,11,14,17-eicosapentenoic acid  (cytosol)
   Genes: 100753222 or 100753824 or 100755154 or 100756252 or 100756541 or 100769525 or 100769809 or 100772859 or 100773433 or 118238884

289. Palmitoyl Coenzyme A Hydrolase
   h2o + tetracosapentaenoyl coenzyme a, n-3 -> CoA + H+ + tetracosapentaenoic acid, n-3  (cytosol)
   Genes: 100753222 or 100753824 or 100755154 or 100756252 or 100756541 or 100769525 or 100769809 or 100772859 or 100773433 or 118238884

290. Palmitoyl Coenzyme A Hydrolase
   h2o + tetracosahexaenoyl coenzyme a -> CoA + H+ + tetracosahexaenoic acid, n-3  (cytosol)
   Genes: 100753222 or 100753824 or 100755154 or 100756252 or 100756541 or 100769525 or 100769809 or 100772859 or 100773433 or 118238884

291. Palmitoyl Coenzyme A Hydrolase
   11z,14z,17z-eicosatrienoyl coenzyme a + h2o -> 11z,14z,17z-eicosatrienoic acid + CoA + H+  (cytosol)
   Genes: 100753222 or 100753824 or 100755154 or 100756252 or 100756541 or 100769525 or 100769809 or 100772859 or 100773433 or 118238884

292. Palmitoyl Coenzyme A Hydrolase
   13z,16z,19z-docosatrienoyl coenzyme a + h2o -> 13z,16z,19z-docosatrienoic acid + CoA + H+  (cytosol)
   Genes: 100753222 or 100753824 or 100755154 or 100756252 or 100756541 or 100769525 or 100769809 or 100772859 or 100773433 or 118238884

293. acyl-CoA thioesterase (C18:13)
   h2o + linoleic coenzyme a -> CoA + H+ + Linoleic Acid  (cytosol)
   Genes: 100755154 or 100752371 or 100758652 or 100773433

294. acyl-CoA thioesterase (C18:31)
   h2o + gamma-linolenoyl-coa -> CoA + H+ + gamma-linolenic acid  (cytosol)
   Genes: 100755154 or 100752371 or 100758652 or 100773433

295. acyl-CoA thioesterase (C20:31)
   dihomo-gamma-linolenyl coenzyme a + h2o -> CoA + dihomo-gamma-linolenic acid (n-6) + H+  (cytosol)
   Genes: 100755154 or 100752371 or 100758652 or 100773433

296. acyl-CoA thioesterase (C20:4)
   c20:4-coa + h2o -> arachidonic acid + CoA + H+  (cytosol)
   Genes: 100755154 or 100752371 or 100758652 or 100773433